One subsystem of Klebsiella_oxytoca_Metacyc (JunGeng/Microbiota-D3), a genome-scale metabolic model of Klebsiella oxytoca: 6 reactions and 9 genes.

- D-glyceraldehyde 3-phosphate + NAD+ + phosphate <-> 3-phospho-D-glyceroyl-phosphate + NADH + H+ in the system. glyceraldehyde-3-phosphate dehydrogenase;NAD-dependent glyceraldehyde-3-phosphate dehydrogenase;NAD+-dependent glyceraldehyde-3-phosphate dehydrogenase;glyceraldehyde 3-phosphate dehydrogenase (EC 1.2.1.12), encoded by WP_004138295.1 or WP_004850532.1.
- ATP + 3-phospho-D-glycerate <-> ADP + 3-phospho-D-glyceroyl-phosphate in the system. phosphoglycerate kinase;3-phosphoglycerate kinase (EC 2.7.2.3), encoded by WP_004125049.1.
- 2-phospho-D-glycerate <-> 3-phospho-D-glycerate in the system. 2,3-bisphosphoglycerate-independent phosphoglycerate mutase;2,3-bisphosphoglycerate-dependent phosphoglycerate mutase;cofactor-independent phosphoglycerate mutase (EC 5.4.2.12), encoded by WP_014227235.1.
- 2-phospho-D-glycerate <-> phosphoenolpyruvate + H2O in the system. enolase;phosphoglycerate enolase;phosphopyruvate hydratase (EC 4.2.1.11), encoded by WP_004124327.1 or WP_047722638.1.
- ADP + phosphoenolpyruvate + H+ -> ATP + pyruvate in the system. pyruvate kinase (EC 2.7.1.40), encoded by WP_004119183.1 or WP_047723544.1.
- D-glyceraldehyde 3-phosphate <-> glycerone phosphate in the system. triose phosphate isomerase;D-glyceraldehyde-3-phosphate aldose-ketose-isomerase;triosephosphate isomerase;triose-phosphate isomerase (EC 5.3.1.1), encoded by tpiA.

Subsystem: glycerol degradation to butanol